Thiamine metabolism; rn01100 Metabolic pathways; rn01240 Biosynthesis of cofactors in an organism or community that the file does not name
Subsystem of Model Exported from COBRA Toolbox (Sami990/Methanogens), a genome-scale metabolic model of an organism or community that the file does not name. It holds 9 reactions.

1. ATP:4-amino-5-hydroxymethyl-2-methylpyrimidine 5-phosphotransferase, EC 2.7.1.49
   ATP; Adenosine 5'-triphosphate + 4-Amino-5-hydroxymethyl-2-methylpyrimidine; Toxopyrimidine; 4-Amino-2-methyl-5-pyrimidinemethanol; HMP <=> ADP; Adenosine 5'-diphosphate + 4-Amino-2-methyl-5-(phosphooxymethyl)pyrimidine; (4-Amino-2-methylpyrimidin-5-yl)methyl phosphate; 4-Amino-5-hydroxymethyl-2-methylpyrimidine phosphate; HMP-P  (cytoplasm)

2. ATP:thiamin-phosphate phosphotransferase, EC 2.7.4.16
   ATP; Adenosine 5'-triphosphate + Thiamin monophosphate; Thiamine monophosphate; Thiamin phosphate; Thiamine phosphate; TMP <=> ADP; Adenosine 5'-diphosphate + Thiamin diphosphate; Thiamine diphosphate; Thiamin pyrophosphate; TPP; ThPP  (cytoplasm)

3. ATP:4-methyl-5-(2-hydroxyethyl)thiazole 2-phosphotransferase, EC 2.7.1.50
   ATP; Adenosine 5'-triphosphate + 5-(2-Hydroxyethyl)-4-methylthiazole; 4-Methyl-5-(2'-hydroxyethyl)-thiazole; 4-Methyl-5-(2-hydroxyethyl)thiazole; HET <=> ADP; Adenosine 5'-diphosphate + 4-Methyl-5-(2-phosphooxyethyl)thiazole; 4-Methyl-5-(2-phosphonooxyethyl)thiazole; 5-(2-Hydroxyethyl)-4-methylthiazole phosphate; HET-P  (cytoplasm)

4. ATP:4-amino-2-methyl-5-phosphomethylpyrimidine phosphotransferase, EC 2.7.4.7
   ATP; Adenosine 5'-triphosphate + 4-Amino-2-methyl-5-(phosphooxymethyl)pyrimidine; (4-Amino-2-methylpyrimidin-5-yl)methyl phosphate; 4-Amino-5-hydroxymethyl-2-methylpyrimidine phosphate; HMP-P <=> ADP; Adenosine 5'-diphosphate + 4-Amino-5-hydroxymethyl-2-methylpyrimidine diphosphate; 4-Amino-2-methyl-5-(diphosphooxymethyl)pyrimidine; HMP-PP  (cytoplasm)

5. 2-methyl-4-amino-5-hydroxymethylpyrimidine-diphosphate:4-methyl-5-(2-phosphoethyl)-thiazole 2-methyl-4-aminopyridine-5-methenyltransferase, EC 2.5.1.3
   4-Methyl-5-(2-phosphooxyethyl)thiazole; 4-Methyl-5-(2-phosphonooxyethyl)thiazole; 5-(2-Hydroxyethyl)-4-methylthiazole phosphate; HET-P + 4-Amino-5-hydroxymethyl-2-methylpyrimidine diphosphate; 4-Amino-2-methyl-5-(diphosphooxymethyl)pyrimidine; HMP-PP <=> Diphosphate; Diphosphoric acid; Pyrophosphate; Pyrophosphoric acid; PPi + Thiamin monophosphate; Thiamine monophosphate; Thiamin phosphate; Thiamine phosphate; TMP  (cytoplasm)

6. 2-methyl-4-amino-5-hydroxymethylpyrimidine-diphosphate:2-(2-carboxy-4-methylthiazol-5-yl)ethyl phosphate 2-methyl-4-aminopyrimidine-5-methenyltransferase, EC 2.5.1.3
   4-Amino-5-hydroxymethyl-2-methylpyrimidine diphosphate; 4-Amino-2-methyl-5-(diphosphooxymethyl)pyrimidine; HMP-PP + 2-(2-Carboxy-4-methylthiazol-5-yl)ethyl phosphate; 4-Methyl-5-[2-(phosphonooxy)ethyl]-1,3-thiazole-2-carboxylate; cThz-P <=> CO2; Carbon dioxide + Diphosphate; Diphosphoric acid; Pyrophosphate; Pyrophosphoric acid; PPi + Thiamin monophosphate; Thiamine monophosphate; Thiamin phosphate; Thiamine phosphate; TMP  (cytoplasm)

7. thiamin monophosphate phosphohydrolase, EC 3.1.3.1, 3.1.3.2, 3.1.3.100
   H2O; Water + Thiamin monophosphate; Thiamine monophosphate; Thiamin phosphate; Thiamine phosphate; TMP <=> Orthophosphate; Phosphate; Phosphoric acid; Orthophosphoric acid + Thiamine; Thiamin; Vitamin B1; Aneurin; Antiberiberi factor  (cytoplasm)

8. 5-amino-1-(5-phospho-D-ribosyl)imidazole formate-lyase (decarboxylating, 4-amino-2-methyl-5-phosphomethylpyrimidine-forming), EC 4.1.99.17
   S-Adenosyl-L-methionine; S-Adenosylmethionine; AdoMet; SAM + Aminoimidazole ribotide; AIR; 1-(5'-Phosphoribosyl)-5-aminoimidazole; 5'-Phosphoribosyl-5-aminoimidazole; 1-(5-Phospho-D-ribosyl)-5-aminoimidazole; 5-Amino-1-(5-phospho-D-ribosyl)imidazole; 5-Amino-1-(5-phospho-beta-D-ribosyl)imidazole <=> Formate; Methanoic acid; Formic acid + L-Methionine; Methionine; L-2-Amino-4methylthiobutyric acid + CO; Carbon monoxide + 4-Amino-2-methyl-5-(phosphooxymethyl)pyrimidine; (4-Amino-2-methylpyrimidin-5-yl)methyl phosphate; 4-Amino-5-hydroxymethyl-2-methylpyrimidine phosphate; HMP-P + 5'-Deoxyadenosine  (cytoplasm)

9. NAD+:glycine ADP-D-ribosyltransferase (sulfide-adding), EC 2.4.2.59
   NAD+; NAD; Nicotinamide adenine dinucleotide; DPN; Diphosphopyridine nucleotide; Nadide; beta-NAD+ + Glycine; Aminoacetic acid; Gly + Hydrogen sulfide; Hydrogen-sulfide; H2S; Sulfide <=> 3 H2O; Water + Nicotinamide; Nicotinic acid amide; Niacinamide; Vitamin PP + ADP-5-ethyl-4-methylthiazole-2-carboxylate; Adenosine diphospho-5-beta-ethyl-4-methylthiazole-2-carboxylic acid  (cytoplasm)